One subsystem of 47246.0 (lanl/friendlyNets), a genome-scale metabolic model of [Clostridium] viride: 6 reactions and 1 gene.
The model file names no subsystems; reactions are grouped by the subsystem or pathway that their identifiers have in BiGG, VMH, KEGG or MetaCyc, so a group may be only a fragment of its pathway.

reaction | equation | compartment | EC | gene rule | PMID
Hexanoyl-CoA:acetyl-CoA C-acyltransferase | Hexanoyl-CoA + Acetyl-CoA ⇌ 3-Oxooctanoyl-CoA + CoA | cytosol | 2.3.1.16 | HIT79526.1 | -
Octanoyl-CoA:acetyl-CoA C-acyltransferase | Octanoyl-CoA + Acetyl-CoA ⇌ 3-Oxodecanoyl-CoA + CoA | cytosol | 2.3.1.16 | HIT79526.1 or HIT79526.1 | -
myristoyl-CoA:acetylCoA C-myristoyltransferase | Myristoyl-CoA + Acetyl-CoA ⇌ 3-Oxopalmitoyl-CoA + CoA | cytosol | 2.3.1.155, 2.3.1.16 | HIT79526.1 | -
Decanoyl-CoA:acetyl-CoA C-acyltransferase | Decanoyl-CoA + Acetyl-CoA ⇌ 3-Oxododecanoyl-CoA + CoA | cytosol | 2.3.1.16 | HIT79526.1 or HIT79526.1 | -
butanoyl-CoA:acetyl-CoA C-butanoyltransferase | Butyryl-CoA + Acetyl-CoA ⇌ 3-Oxohexanoyl-CoA + CoA | cytosol | 2.3.1.16, 2.3.1.9 | HIT79526.1 or HIT79526.1 | -
Lauroyl-CoA:acetyl-CoA C-acyltransferase | Lauroyl-CoA + Acetyl-CoA ⇌ 3-Oxotetradecanoyl-CoA + CoA | cytosol | 2.3.1.16 | HIT79526.1 or HIT79526.1 | -

Subsystem: Fatty acid elongation